# Metabolic pathways - Pseudomonas sp. StFLB209 (part 7 of 10)
KEGG pathway pses01100
Organism: Pseudomonas sp. StFLB209 (Prokaryotes > Bacteria > other Gammaproteobacteria > Pseudomonas)
Derived from the reference map by orthology, which does not show that the pathway is active here.

## Further reactions
* Very-long-chain acyl-CoA <=> Very-long-chain alpha-carboxyacyl-CoA. ATP + Very-long-chain acyl-CoA + HCO3- <=> ADP + Orthophosphate + Very-long-chain alpha-carboxyacyl-CoA (R13256, EC 6.4.1.-). Catalysed by acetyl-CoA/propionyl-CoA/long-chain acyl-CoA carboxylase, biotin carboxylase, biotin carboxyl carrier protein: PSCI_2274.
* L-Aspartate 4-semialdehyde <=> L-2,4-Diaminobutanoate. L-Glutamate + L-Aspartate 4-semialdehyde <=> 2-Oxoglutarate + L-2,4-Diaminobutanoate (R06977, EC 2.6.1.76). Catalysed by diaminobutyrate-2-oxoglutarate transaminase: PSCI_2662.
* 3-Oxopropanoate <=> Acetyl-CoA. 3-Oxopropanoate + CoA + NAD+ <=> Acetyl-CoA + CO2 + NADH + H+ (R00705, EC 1.2.1.18, 1.2.1.27). Catalysed by malonate-semialdehyde dehydrogenase (acetylating) / methylmalonate-semialdehyde dehydrogenase: PSCI_4507.
* 3-Oxopropanoate <=> Acetyl-CoA. 3-Oxopropanoate + CoA + NADP+ <=> Acetyl-CoA + CO2 + NADPH + H+ (R00706, EC 1.2.1.18). Catalysed by malonate-semialdehyde dehydrogenase (acetylating) / methylmalonate-semialdehyde dehydrogenase: PSCI_4507.
* Reduced FMN <=> FMN. Reduced FMN + NAD+ <=> FMN + NADH + H+ (R05705, EC 1.5.1.36). Catalysed by 4-hydroxyphenylacetate 3-hydroxylase, reductase component: PSCI_3396.
* p-Cumate <=> cis-2,3-Dihydroxy-2,3-dihydro-p-cumate. p-Cumate + Oxygen + NADH + H+ <=> cis-2,3-Dihydroxy-2,3-dihydro-p-cumate + NAD+ (R05247, EC 1.14.12.25). Catalysed by p-cumate 2,3-dioxygenase subunit alpha: PSCI_1388; p-cumate 2,3-dioxygenase subunit beta: PSCI_1386.
* 1-Dephospho-KDO2-lipid A <=> 1-PEtN-KDO2-lipid A. Phosphatidylethanolamine + 1-Dephospho-KDO2-lipid A <=> Diacylglycerol + 1-PEtN-KDO2-lipid A (R12202, EC 2.7.8.43). Catalysed by lipid A ethanolaminephosphotransferase: PSCI_1547, PSCI_4925.
* 3-Aminopropanal <=> beta-Alanine. 3-Aminopropanal + NAD+ + H2O <=> beta-Alanine + NADH + H+ (R00904, EC 1.2.1.3). Catalysed by aldehyde dehydrogenase (NAD+): PSCI_4611.
* 8-Amino-7-(carboxyamino)nonanoate <=> Dethiobiotin. 8-Amino-7-(carboxyamino)nonanoate + ATP <=> Dethiobiotin + ADP + Orthophosphate (R12934, EC 6.3.3.3). Catalysed by dethiobiotin synthetase: bioD.
* 1D-myo-Inositol 3-phosphate <=> myo-Inositol. 1D-myo-Inositol 3-phosphate + H2O <=> myo-Inositol + Orthophosphate (R01187, EC 3.1.3.25). Catalysed by myo-inositol-1(or 4)-monophosphatase: PSCI_0571.
* L-Arginine <=> Agmatine. L-Arginine <=> Agmatine + CO2 (R00566, EC 4.1.1.19). Catalysed by arginine decarboxylase: PSCI_2452.
* (S)-Malate <=> Pyruvate + CO2. (S)-Malate + NADP+ <=> Pyruvate + CO2 + NADPH + H+ (R00216, EC 1.1.1.40). Catalysed by malate dehydrogenase (oxaloacetate-decarboxylating)(NADP+): PSCI_2228.
* sn-Glycerol 3-phosphate <=> 1-Acyl-sn-glycerol 3-phosphate. sn-Glycerol 3-phosphate + Acyl-CoA <=> 1-Acyl-sn-glycerol 3-phosphate + CoA (R00851, EC 2.3.1.15). Catalysed by glycerol-3-phosphate O-acyltransferase: PSCI_3138.
* 1-Acyl-sn-glycerol 3-phosphate <=> Phosphatidate. Phosphatidate + CoA <=> 1-Acyl-sn-glycerol 3-phosphate + Acyl-CoA (R02241, EC 2.3.1.51). Catalysed by 1-acyl-sn-glycerol-3-phosphate acyltransferase: PSCI_1700.
* (S)-1-Pyrroline-5-carboxylate <=> L-Proline. L-Proline + NAD+ <=> (S)-1-Pyrroline-5-carboxylate + NADH + H+ (R01248, EC 1.5.1.2). Catalysed by pyrroline-5-carboxylate reductase: proC_2, PSCI_2003.
* N6-Hydroxy-L-lysine <=> N6-Acetyl-N6-hydroxy-L-lysine. Acetyl-CoA + N6-Hydroxy-L-lysine <=> CoA + N6-Acetyl-N6-hydroxy-L-lysine (R03168, EC 2.3.1.102). Catalysed by acetyl CoA:N6-hydroxylysine acetyl transferase: PSCI_2673.
* 3-(Methylthio)propanoyl-CoA <=> 3-(Methylthio)acryloyl-CoA. 3-(Methylthio)propanoyl-CoA + Acceptor <=> 3-(Methylthio)acryloyl-CoA + Reduced acceptor (R11130, EC 1.3.99.41). Catalysed by 3-(methylsulfanyl)propanoyl-CoA dehydrogenase: PSCI_1282, PSCI_1284.
* Prephenate <=> 3-(4-Hydroxyphenyl)pyruvate. Prephenate + NAD+ <=> 3-(4-Hydroxyphenyl)pyruvate + CO2 + NADH + H+ (R01728, EC 1.3.1.12). Catalysed by cyclohexadieny/prephenate dehydrogenase / 3-phosphoshikimate 1-carboxyvinyltransferase: PSCI_0345.
* 4-Aminobutanoate <=> Succinate semialdehyde. 4-Aminobutanoate + 2-Oxoglutarate <=> Succinate semialdehyde + L-Glutamate (R01648, EC 2.6.1.19). Catalysed by 5-aminovalerate/4-aminobutyrate aminotransferase: gabT.
* Succinate semialdehyde <=> Succinate. Succinate semialdehyde + NAD+ + H2O <=> Succinate + NADH + H+ (R00713, EC 1.2.1.16, 1.2.1.24). Catalysed by succinate-semialdehyde dehydrogenase / glutarate-semialdehyde dehydrogenase: gabD, PSCI_3974; succinate-semialdehyde dehydrogenase: PSCI_5021.
* Succinate semialdehyde <=> Succinate. Succinate semialdehyde + NADP+ + H2O <=> Succinate + NADPH + H+ (R00714, EC 1.2.1.16, 1.2.1.79). Catalysed by succinate-semialdehyde dehydrogenase / glutarate-semialdehyde dehydrogenase: gabD, PSCI_3974; succinate-semialdehyde dehydrogenase: PSCI_5021.
* Benzaldehyde <=> Benzoate. Benzaldehyde + NAD+ + H2O <=> Benzoate + NADH + H+ (R01419, EC 1.2.1.28). Catalysed by benzaldehyde dehydrogenase (NAD): xylC.
* L-Arogenate <=> L-Phenylalanine. L-Arogenate <=> L-Phenylalanine + H2O + CO2 (R00691, EC 4.2.1.51, 4.2.1.91). Catalysed by cyclohexadienyl dehydratase: PSCI_0626; chorismate mutase / prephenate dehydratase: PSCI_0346.
* L-Ornithine <=> Putrescine. L-Ornithine <=> Putrescine + CO2 (R00670, EC 4.1.1.17). Catalysed by ornithine decarboxylase: PSCI_2553.
* UDP-N-acetyl-alpha-D-glucosamine <=> UDP-N-acetyl-D-mannosamine (R00420, EC 5.1.3.14). Catalysed by UDP-N-acetylglucosamine 2-epimerase (non-hydrolysing): PSCI_5296.
* Hexadecanoic acid <=> Palmitoyl-CoA. ATP + Hexadecanoic acid + CoA <=> AMP + Palmitoyl-CoA + Diphosphate (R01280, EC 6.2.1.3). Catalysed by long-chain-fatty-acid---CoA ligase: PSCI_3095.
* Ubiquinone + NADH + H+ => Ubiquinol + NAD+. Ubiquinone + NADH + H+ + 4 H+ <=> Ubiquinol + NAD+ + 4 H+ (R11945, EC 7.1.1.2). Catalysed by NADH-quinone oxidoreductase subunit A: nuoA (PSCI_5423); NADH-quinone oxidoreductase subunit B: PSCI_5424; NADH-quinone oxidoreductase subunit E: PSCI_5426; NADH-quinone oxidoreductase subunit F: PSCI_5427; NADH-quinone oxidoreductase subunit G: nuoG (PSCI_5428); NADH-quinone oxidoreductase subunit H: nuoH (PSCI_5429); NADH-quinone oxidoreductase subunit I: PSCI_5430; NADH-quinone oxidoreductase subunit J: PSCI_5431; NADH-quinone oxidoreductase subunit K: PSCI_5432; NADH-quinone oxidoreductase subunit L: PSCI_5433; NADH-quinone oxidoreductase subunit M: PSCI_5434; NADH-quinone oxidoreductase subunit N: PSCI_5435; NADH-quinone oxidoreductase subunit C/D: PSCI_5425.
* D-Ribose 5-phosphate <=> 5-Phospho-alpha-D-ribose 1-diphosphate. ATP + D-Ribose 5-phosphate <=> AMP + 5-Phospho-alpha-D-ribose 1-diphosphate (R01049, EC 2.7.6.1). Catalysed by ribose-phosphate pyrophosphokinase: PSCI_0832.
* Thiosulfate <=> Sulfate. Thiosulfate + 5 H2O + 8 Ferricytochrome c <=> 2 Sulfate + 8 Ferrocytochrome c + 10 H+ (R10151). Catalysed by S-sulfosulfanyl-L-cysteine sulfohydrolase: PSCI_2482.
* 2-Oxoadipate <=> Glutaryl-CoA. 2-Oxoadipate + CoA + NAD+ <=> Glutaryl-CoA + CO2 + NADH + H+ (R01933, EC 1.2.1.-). Catalysed by dihydrolipoyl dehydrogenase: PSCI_3839; 2-oxoglutarate dehydrogenase E2 component (dihydrolipoamide succinyltransferase): PSCI_3838.
* 3-Dehydroshikimate <=> 3,4-Dihydroxybenzoate. 3-Dehydroshikimate <=> 3,4-Dihydroxybenzoate + H2O (R01627, EC 4.2.1.118). Catalysed by 3-dehydroshikimate dehydratase: PSCI_3911.
* Malonyl-[acyl-carrier protein] + Hexadecanoyl-[acp] <=> 3-Oxostearoyl-[acp]. Hexadecanoyl-[acp] + Malonyl-[acyl-carrier protein] <=> 3-Oxostearoyl-[acp] + Acyl-carrier protein + CO2 (R07762, EC 2.3.1.179, 2.3.1.41). Catalysed by 3-oxoacyl-[acyl-carrier-protein] synthase I: PSCI_2248, PSCI_4905; 3-oxoacyl-[acyl-carrier-protein] synthase II: fabF2, PSCI_2245, PSCI_5591.
* 3-Oxostearoyl-[acp] <=> (3R)-3-Hydroxyoctadecanoyl-[acyl-carrier protein]. 3-Oxostearoyl-[acp] + NADPH + H+ <=> (3R)-3-Hydroxyoctadecanoyl-[acyl-carrier protein] + NADP+ (R07763, EC 1.1.1.100). Catalysed by 3-oxoacyl-[acyl-carrier protein] reductase: PSCI_0240, PSCI_1001, fabG, PSCI_2146, PSCI_3350.
* (3R)-3-Hydroxyoctadecanoyl-[acyl-carrier protein] <=> (2E)-Octadecenoyl-[acp]. (3R)-3-Hydroxyoctadecanoyl-[acyl-carrier protein] <=> (2E)-Octadecenoyl-[acp] + H2O (R07764, EC 2.3.1.-, 4.2.1.-). Catalysed by 3-hydroxyacyl-[acyl-carrier-protein] dehydratase: fabZ.
* (2E)-Octadecenoyl-[acp] <=> Octadecanoyl-[acyl-carrier protein]. (2E)-Octadecenoyl-[acp] + NADH + H+ <=> Octadecanoyl-[acyl-carrier protein] + NAD+ (R07765, EC 1.3.1.9). Catalysed by enoyl-[acyl-carrier protein] reductase I: PSCI_3595.
* Retinol <=> Retinal. Retinol + NAD+ <=> Retinal + NADH + H+ (R02124, EC 1.1.1.1). Catalysed by alcohol dehydrogenase: adh (PSCI_4970); S-(hydroxymethyl)glutathione dehydrogenase / alcohol dehydrogenase: frmA (PSCI_3177).
* CoA <=> Acyl-carrier protein. CoA + Apo-[acyl-carrier protein] <=> Adenosine 3',5'-bisphosphate + Acyl-carrier protein (R01625, EC 2.7.8.7). Catalysed by enterobactin synthetase component D / holo-[acyl-carrier protein] synthase: PSCI_0413.
* Acyl-carrier protein <=> Pantetheine 4'-phosphate. Acyl-carrier protein + H2O <=> Pantetheine 4'-phosphate + Apo-[acyl-carrier protein] (R01623, EC 3.1.4.14). Catalysed by acyl carrier protein phosphodiesterase: PSCI_2921.
* Pantetheine 4'-phosphate <=> Dephospho-CoA. Dephospho-CoA + H2O <=> Pantetheine 4'-phosphate + AMP (R03036, EC 3.6.1.9). Catalysed by nucleoside triphosphate diphosphatase: mazG (PSCI_0395).
* Acetoacetyl-CoA <=> Acetoacetate. Succinyl-CoA + Acetoacetate <=> Succinate + Acetoacetyl-CoA (R00410, EC 2.8.3.5). Catalysed by 3-oxoacid CoA-transferase subunit A: PSCI_5466; 3-oxoacid CoA-transferase subunit B: PSCI_5467.
* Acetoacetyl-CoA <=> (S)-3-Hydroxybutanoyl-CoA. (S)-3-Hydroxybutanoyl-CoA + NADP+ <=> Acetoacetyl-CoA + NADPH + H+ (R01976, EC 1.1.1.157). Catalysed by 3-hydroxybutyryl-CoA dehydrogenase: PSCI_3559.
* (S)-3-Hydroxybutanoyl-CoA <=> (R)-3-Hydroxybutanoyl-CoA (R03276, EC 5.1.2.3). Catalysed by 3-hydroxyacyl-CoA dehydrogenase / enoyl-CoA hydratase / 3-hydroxybutyryl-CoA epimerase / enoyl-CoA isomerase: fadB.
* (R)-3-Hydroxybutanoyl-CoA <=> Poly-beta-hydroxybutyrate. n (R)-3-Hydroxybutanoyl-CoA <=> Poly-beta-hydroxybutyrate + n CoA (R04254, EC 2.3.1.304). Catalysed by poly[(R)-3-hydroxyalkanoate] polymerase subunit PhaC: PSCI_2218, PSCI_2220.
* 3-Oxopropanoate <=> beta-Alanine. L-Alanine + 3-Oxopropanoate <=> Pyruvate + beta-Alanine (R00907, EC 2.6.1.18). Catalysed by beta-alanine--pyruvate transaminase: PSCI_2434.
* Propanoyl-CoA <=> Propanoyl phosphate. Propanoyl-CoA + Orthophosphate <=> Propanoyl phosphate + CoA (R00921, EC 2.3.1.8). Catalysed by phosphate acetyltransferase: PSCI_0780.
* Propanoyl-CoA <=> 2-Methylacetoacetyl-CoA. Propanoyl-CoA + Acetyl-CoA <=> CoA + 2-Methylacetoacetyl-CoA (R00927, EC 2.3.1.16). Catalysed by acetyl-CoA acyltransferase: fadA.
* Propanoyl-CoA <=> Enzyme N6-(S-propyldihydrolipoyl)lysine. Propanoyl-CoA + Enzyme N6-(dihydrolipoyl)lysine <=> CoA + Enzyme N6-(S-propyldihydrolipoyl)lysine (R10998, EC 2.3.1.168). Catalysed by 2-oxoisovalerate dehydrogenase E2 component (dihydrolipoyl transacylase): PSCI_0756.
* 2,5-Dichloro-4-oxohex-2-enedioate <=> 2,5-Dichloro-carboxymethylenebut-2-en-4-olide. 2,5-Dichloro-carboxymethylenebut-2-en-4-olide + H2O <=> 2,5-Dichloro-4-oxohex-2-enedioate (R06835, EC 3.1.1.45). Catalysed by carboxymethylenebutenolidase: PSCI_4353, PSCI_5145.
* Fumarate <=> L-Aspartate. L-Aspartate <=> Fumarate + Ammonia (R00490, EC 4.3.1.1). Catalysed by aspartate ammonia-lyase: aspA (PSCI_1844).
* L-Glutamate <=> L-Glutamine. L-Glutamine + H2O <=> L-Glutamate + Ammonia (R00256, EC 3.5.1.2, 6.3.5.5). Catalysed by glutaminase: PSCI_4218; carbamoyl-phosphate synthase large subunit: carB; carbamoyl-phosphate synthase small subunit: PSCI_2739.
* 2-Oxoglutaramate <=> 2-Oxoglutarate. 2-Oxoglutaramate + H2O <=> 2-Oxoglutarate + Ammonia (R00269, EC 3.5.1.3). Catalysed by omega-amidase: PSCI_0550.
* L-Glutamate <=> D-Glutamate (R00260, EC 5.1.1.3). Catalysed by glutamate racemase: PSCI_0824.
* 2-Oxoglutarate <=> L-Glutamate. 2 L-Glutamate + NADP+ <=> L-Glutamine + 2-Oxoglutarate + NADPH + H+ (R00114, EC 1.4.1.13). Catalysed by glutamate synthase (NADPH) large chain: gltB; glutamate synthase (NADPH) small chain: gltD.
* L-Glutamate <=> (S)-1-Pyrroline-5-carboxylate. (S)-1-Pyrroline-5-carboxylate + NAD+ + 2 H2O <=> L-Glutamate + NADH + H+ (R00707, EC 1.2.1.88). Catalysed by RHH-type transcriptional regulator, proline utilization regulon repressor / proline dehydrogenase / delta 1-pyrroline-5-carboxylate dehydrogenase: putA.
* 2-Oxoglutarate <=> L-Glutamate. L-Glutamate + NAD+ + H2O <=> 2-Oxoglutarate + Ammonia + NADH + H+ (R00243, EC 1.4.1.2). Catalysed by glutamate dehydrogenase: PSCI_5520.
* Glyoxylate <=> Glycolate. Glycolate + NADP+ <=> Glyoxylate + NADPH + H+ (R00465, EC 1.1.1.79). Catalysed by glyoxylate/hydroxypyruvate/2-ketogluconate reductase: PSCI_0743.
* (4R)-4-Hydroxy-2-oxoglutarate <=> L-erythro-4-Hydroxyglutamate. L-erythro-4-Hydroxyglutamate + 2-Oxoglutarate <=> (4R)-4-Hydroxy-2-oxoglutarate + L-Glutamate (R05052, EC 2.6.1.1). Catalysed by aspartate aminotransferase: PSCI_0119, PSCI_4456, aata3.
* L-erythro-4-Hydroxyglutamate <=> L-1-Pyrroline-3-hydroxy-5-carboxylate. L-1-Pyrroline-3-hydroxy-5-carboxylate + NAD+ + 2 H2O <=> L-erythro-4-Hydroxyglutamate + NADH + H+ (R04444, EC 1.2.1.88). Catalysed by RHH-type transcriptional regulator, proline utilization regulon repressor / proline dehydrogenase / delta 1-pyrroline-5-carboxylate dehydrogenase: putA.
* L-erythro-4-Hydroxyglutamate <=> L-1-Pyrroline-3-hydroxy-5-carboxylate. L-1-Pyrroline-3-hydroxy-5-carboxylate + NADP+ + 2 H2O <=> L-erythro-4-Hydroxyglutamate + NADPH + H+ (R04445, EC 1.2.1.88). Catalysed by RHH-type transcriptional regulator, proline utilization regulon repressor / proline dehydrogenase / delta 1-pyrroline-5-carboxylate dehydrogenase: putA.
* L-erythro-4-Hydroxyglutamate <=> L-4-Hydroxyglutamate semialdehyde. L-erythro-4-Hydroxyglutamate + NADH + H+ <=> L-4-Hydroxyglutamate semialdehyde + NAD+ + H2O (R05051, EC 1.2.1.88). Catalysed by RHH-type transcriptional regulator, proline utilization regulon repressor / proline dehydrogenase / delta 1-pyrroline-5-carboxylate dehydrogenase: putA.
* Glycolaldehyde <=> Glycolate. Glycolaldehyde + NAD+ + H2O <=> Glycolate + NADH + H+ (R01333, EC 1.2.1.21). Catalysed by lactaldehyde dehydrogenase / glycolaldehyde dehydrogenase: PSCI_4565.
* Pyridoxine <=> Pyridoxine phosphate. ATP + Pyridoxine <=> ADP + Pyridoxine phosphate (R01909, EC 2.7.1.35). Catalysed by pyridoxine kinase: PSCI_5081.
* Hydroxypyruvate <=> 2-Hydroxy-3-oxopropanoate (R01394, EC 5.3.1.22). Catalysed by hydroxypyruvate isomerase: PSCI_5141.
* Glycine <=> L-Threonine. L-Threonine <=> Glycine + Acetaldehyde (R00751, EC 4.1.2.48). Catalysed by threonine aldolase: ltaE (PSCI_2094).
* Carbamoyl phosphate + Oxamate <=> Oxalureate. Carbamoyl phosphate + Oxamate <=> Orthophosphate + Oxalureate (R02937, EC 2.1.3.5). Catalysed by oxamate carbamoyltransferase: PSCI_5247.
* alpha-Aminopropiononitrile <=> Alanine. alpha-Aminopropiononitrile + 2 H2O <=> Alanine + Ammonia (R03542, EC 3.5.5.1). Catalysed by nitrilase: PSCI_5234.
* gamma-Amino-gamma-cyanobutanoate <=> Glutamate. gamma-Amino-gamma-cyanobutanoate + 2 H2O <=> Glutamate + Ammonia (R01887, EC 3.5.5.1). Catalysed by nitrilase: PSCI_5234.
* L-Aspartate <=> D-Aspartate (R00491, EC 5.1.1.13). Catalysed by aspartate racemase: PSCI_5089.
* Oxaloacetate <=> Pyruvate. Oxaloacetate <=> Pyruvate + CO2 (R00217, EC 4.1.1.112). Catalysed by oxaloacetate decarboxylase: PSCI_0548.
* Pyruvate <=> (S)-Lactate. (S)-Lactate + 2 Ferricytochrome c <=> Pyruvate + 2 Ferrocytochrome c + 2 H+ (R00196, EC 1.1.2.3). Catalysed by L-lactate dehydrogenase (cytochrome): PSCI_4560.
* Acetate <=> Acetyl adenylate. ATP + Acetate <=> Diphosphate + Acetyl adenylate (R00316, EC 6.2.1.1). Catalysed by acetyl-CoA synthetase: acsA2, acs_2.
* Acetyl adenylate <=> Acetyl-CoA. Acetyl adenylate + CoA <=> AMP + Acetyl-CoA (R00236, EC 6.2.1.1). Catalysed by acetyl-CoA synthetase: acsA2, acs_2.
* Acetaldehyde <=> Acetate. Acetaldehyde + NAD+ + H2O <=> Acetate + NADH + H+ (R00710, EC 1.2.1.3). Catalysed by aldehyde dehydrogenase (NAD+): PSCI_4611.
* Acetaldehyde <=> Acetate. Acetaldehyde + NADP+ + H2O <=> Acetate + NADPH + H+ (R00711, EC 1.2.1.-). Catalysed by aldehyde dehydrogenase: PSCI_2099, aldA (PSCI_2514).
* D-Ribose 1,5-bisphosphate <=> 5-Phospho-alpha-D-ribose 1-diphosphate. D-Ribose 1,5-bisphosphate + ATP <=> 5-Phospho-alpha-D-ribose 1-diphosphate + ADP (R06836, EC 2.7.4.23). Catalysed by ribose 1,5-bisphosphokinase: PSCI_5190.
* Methylglyoxal <=> Pyruvate. Methylglyoxal + NAD+ + H2O <=> Pyruvate + NADH + H+ (R00203, EC 1.2.1.22). Catalysed by lactaldehyde dehydrogenase / glycolaldehyde dehydrogenase: PSCI_4565.
* Pyruvate <=> (R)-Lactate. (R)-Lactate + 2 Ferricytochrome c <=> Pyruvate + 2 Ferrocytochrome c + 2 H+ (R00197, EC 1.1.2.4). Catalysed by D-lactate dehydrogenase (cytochrome): PSCI_2053.
* Pyruvate <=> Acetyl-CoA. Pyruvate + CoA + NAD+ <=> Acetyl-CoA + CO2 + NADH + H+ (R00209, EC 1.2.1.104). Catalysed by pyruvate dehydrogenase E1 component: aceE (PSCI_2307); dihydrolipoyl dehydrogenase: PSCI_3839; pyruvate dehydrogenase E2 component (dihydrolipoyllysine-residue acetyltransferase): aceF (PSCI_2306).
* Pyruvate <=> (R)-Lactate. (R)-Lactate + Acceptor <=> Pyruvate + Reduced acceptor (R00297, EC 1.1.99.6). Catalysed by D-lactate dehydrogenase: PSCI_2723.
* Pyruvate <=> (R)-Lactate. (R)-Lactate + NAD+ <=> Pyruvate + NADH + H+ (R00704, EC 1.1.1.28). Catalysed by D-lactate dehydrogenase: PSCI_1949.
* Pyruvate <=> L-Cysteine. L-Cysteine + H2O <=> Hydrogen sulfide + Pyruvate + Ammonia (R00782, EC 4.4.1.13). Catalysed by cysteine-S-conjugate beta-lyase: PSCI_1127.
* L-Cystine <=> Thiocysteine. L-Cystine + H2O <=> Pyruvate + Ammonia + Thiocysteine (R02408, EC 4.4.1.13). Catalysed by cysteine-S-conjugate beta-lyase: PSCI_1127.
* L-Cysteate <=> 3-Sulfopyruvate. L-Cysteate + 2-Oxoglutarate <=> 3-Sulfopyruvate + L-Glutamate (R02433, EC 2.6.1.1). Catalysed by aspartate aminotransferase: PSCI_0119, PSCI_4456, aata3.
* D-Alanine <=> D-Alanyl-D-alanine. ATP + 2 D-Alanine <=> ADP + Orthophosphate + D-Alanyl-D-alanine (R01150, EC 6.3.2.4). Catalysed by D-alanine-D-alanine ligase: ddl (PSCI_0514), ddl (PSCI_2860).
* Pyruvate <=> Mercaptopyruvate. Mercaptopyruvate + Thioredoxin <=> Hydrogen sulfide + Pyruvate + Thioredoxin disulfide (R03105, EC 2.8.1.2). Catalysed by thiosulfate/3-mercaptopyruvate sulfurtransferase: PSCI_2176, PSCI_2350.
* D-Cysteine <=> Pyruvate. D-Cysteine + H2O <=> Hydrogen sulfide + Ammonia + Pyruvate (R01874, EC 4.4.1.15). Catalysed by D-cysteine desulfhydrase: PSCI_2089.
* Pyruvate <=> Acetate. Pyruvate + Ubiquinone + H2O <=> Acetate + Ubiquinol + CO2 (R03145, EC 1.2.5.1). Catalysed by pyruvate dehydrogenase (quinone): PSCI_4232.
* 3-Sulfinylpyruvate <=> 3-Sulfino-L-alanine. 3-Sulfino-L-alanine + 2-Oxoglutarate <=> 3-Sulfinylpyruvate + L-Glutamate (R02619, EC 2.6.1.1). Catalysed by aspartate aminotransferase: PSCI_0119, PSCI_4456, aata3.
* L-Cysteine + [Enzyme]-cysteine <=> [Enzyme]-S-sulfanylcysteine. [Enzyme]-cysteine + L-Cysteine <=> [Enzyme]-S-sulfanylcysteine + L-Alanine (R07460, EC 2.8.1.7). Catalysed by cysteine desulfurase: iscS-1 (PSCI_0439), PSCI_0567, PSCI_5447.
* Sulfoacetaldehyde <=> 2-Hydroxyethanesulfonate. Sulfoacetaldehyde + NADPH + H+ <=> 2-Hydroxyethanesulfonate + NADP+ (R02600, EC 1.1.1.313). Catalysed by sulfoacetaldehyde reductase: PSCI_0298.
* Mercaptopyruvate <=> L-Cysteine. L-Cysteine + 2-Oxoglutarate <=> Mercaptopyruvate + Glutamate (R00896, EC 2.6.1.1). Catalysed by aspartate aminotransferase: PSCI_0119, PSCI_4456, aata3.
* Phosphoenolpyruvate <=> Pyruvate. Nucleoside triphosphate + Pyruvate <=> NDP + Phosphoenolpyruvate (R02320, EC 2.7.1.40). Catalysed by pyruvate kinase: PSCI_2929.
* Oxaloacetate <=> L-Aspartate. L-Aspartate + H2O + Oxygen <=> Oxaloacetate + Ammonia + Hydrogen peroxide (R00357, EC 1.4.3.16). Catalysed by L-aspartate oxidase: PSCI_3031.
* Glyoxylate <=> Glycolate. Glycolate + NAD+ <=> Glyoxylate + NADH + H+ (R00717, EC 1.1.1.29). Catalysed by glycerate dehydrogenase: hprA, PSCI_0907.
* 2-Oxoglutarate <=> Succinyl-CoA. 2-Oxoglutarate + CoA + NAD+ <=> Succinyl-CoA + CO2 + NADH + H+ (R08549, EC 1.2.1.105). Catalysed by 2-oxoglutarate dehydrogenase E1 component: sucA; dihydrolipoyl dehydrogenase: PSCI_3839; 2-oxoglutarate dehydrogenase E2 component (dihydrolipoamide succinyltransferase): PSCI_3838.
* D-Glutamate <=> D-Glutamine. D-Glutamine + H2O <=> D-Glutamate + Ammonia (R01579, EC 3.5.1.2). Catalysed by glutaminase: PSCI_4218.
* (3S)-Citramalyl-CoA <=> Itaconyl-CoA. (3S)-Citramalyl-CoA <=> Itaconyl-CoA + H2O (R02491, EC 4.2.1.56). Catalysed by itaconyl-CoA hydratase / mesaconyl-C4 CoA hydratase: PSCI_4464.
* (3S)-Citramalyl-CoA <=> (S)-2-Methylmalate. Succinyl-CoA + (S)-2-Methylmalate <=> Succinate + (3S)-Citramalyl-CoA (R03154, EC 2.8.3.22). Catalysed by itaconate CoA-transferase: PSCI_4461.
* Long-chain acyl-[acyl-carrier protein] <=> 5'-Methylthioadenosine. Acyl-[acyl-carrier protein] + S-Adenosyl-L-methionine <=> Acyl-carrier protein + 5'-Methylthioadenosine + N-Acyl-L-homoserine lactone (R08940, EC 2.3.1.184). Catalysed by acyl homoserine lactone synthase: ppuI (PSCI_0294).
* 5'-Methylthioadenosine <=> 5'-S-Methyl-5'-thioinosine. 5'-Methylthioadenosine + H2O <=> 5'-S-Methyl-5'-thioinosine + Ammonia (R09660, EC 3.5.4.31). Catalysed by 5-methylthioadenosine/S-adenosylhomocysteine deaminase: PSCI_0350.
* Succinate semialdehyde <=> 2,4-Dihydroxyhept-2-enedioate. Succinate semialdehyde + Pyruvate <=> 2,4-Dihydroxyhept-2-enedioate (R01647, EC 4.1.2.52). Catalysed by 4-hydroxy-2-oxoheptanedioate aldolase: hpaI (PSCI_3405), PSCI_4564.
* 2-Methylpropanoyl-CoA <=> 2-Methylprop-2-enoyl-CoA. 2-Methylpropanoyl-CoA + Acceptor <=> 2-Methylprop-2-enoyl-CoA + Reduced acceptor (R02661, EC 1.3.8.7). Catalysed by acyl-CoA dehydrogenase: PSCI_4460.
* 2-Methylprop-2-enoyl-CoA <=> (S)-3-Hydroxyisobutyryl-CoA. 2-Methylprop-2-enoyl-CoA + H2O <=> (S)-3-Hydroxyisobutyryl-CoA (R04224, EC 4.2.1.17). Catalysed by enoyl-CoA hydratase: PSCI_3561, PSCI_4286; 3-hydroxyacyl-CoA dehydrogenase / enoyl-CoA hydratase / 3-hydroxybutyryl-CoA epimerase / enoyl-CoA isomerase: fadB.
* (S)-3-Hydroxyisobutyrate <=> (S)-Methylmalonate semialdehyde. (S)-3-Hydroxyisobutyrate + NAD+ <=> (S)-Methylmalonate semialdehyde + NADH + H+ (R05066, EC 1.1.1.31). Catalysed by 3-hydroxyisobutyrate dehydrogenase: PSCI_1069, PSCI_4610.
* (S)-Methylmalonate semialdehyde <=> Propanoyl-CoA. (S)-Methylmalonate semialdehyde + CoA + NAD+ <=> Propanoyl-CoA + CO2 + NADH + H+ (R00935, EC 1.2.1.27). Catalysed by malonate-semialdehyde dehydrogenase (acetylating) / methylmalonate-semialdehyde dehydrogenase: PSCI_4507.
* (S)-Methylmalonate semialdehyde <=> Methylmalonate. (S)-Methylmalonate semialdehyde + NAD+ + H2O <=> Methylmalonate + NADH + H+ (R03869, EC 1.2.1.3). Catalysed by aldehyde dehydrogenase (NAD+): PSCI_4611.
* (S)-Methylmalonate semialdehyde <=> L-3-Aminoisobutanoate. L-Alanine + (S)-Methylmalonate semialdehyde <=> Pyruvate + L-3-Aminoisobutanoate (R04187, EC 2.6.1.18). Catalysed by beta-alanine--pyruvate transaminase: PSCI_2434.
* 2-Methylpropanoyl-CoA <=> [Dihydrolipoyllysine-residue (2-methylpropanoyl)transferase] S-(2-methylpropanoyl)dihydrolipoyllysine. 2-Methylpropanoyl-CoA + Enzyme N6-(dihydrolipoyl)lysine <=> CoA + [Dihydrolipoyllysine-residue (2-methylpropanoyl)transferase] S-(2-methylpropanoyl)dihydrolipoyllysine (R02662, EC 2.3.1.168). Catalysed by 2-oxoisovalerate dehydrogenase E2 component (dihydrolipoyl transacylase): PSCI_0756.
* D-Phenylalanine <=> Phenylpyruvate. D-Phenylalanine + H2O + Quinone <=> Phenylpyruvate + Ammonia + Hydroquinone (R01374, EC 1.4.5.1). Catalysed by D-amino-acid dehydrogenase: PSCI_1610, PSCI_4960.
* Phenylpyruvate <=> 2-Hydroxyphenylacetate. Phenylpyruvate + Oxygen <=> 2-Hydroxyphenylacetate + CO2 (R01372, EC 1.13.11.27). Catalysed by 4-hydroxyphenylpyruvate dioxygenase: PSCI_3581.
* 2-Phenylacetamide <=> Phenylacetic acid. 2-Phenylacetamide + H2O <=> Phenylacetic acid + Ammonia (R02540, EC 3.5.1.4). Catalysed by amidase: PSCI_2152, PSCI_4566, PSCI_4876.
* Phenylacetic acid <=> Phenylacetaldehyde. Phenylacetaldehyde + NAD+ + H2O <=> Phenylacetic acid + NADH + H+ (R02536, EC 1.2.1.39). Catalysed by phenylacetaldehyde dehydrogenase: PSCI_3394.
* 3-Fumarylpyruvate <=> Fumarate + Pyruvate. 3-Fumarylpyruvate + H2O <=> Fumarate + Pyruvate (R01085, EC 3.7.1.20). Catalysed by fumarylpyruvate hydrolase: PSCI_0921.
* 4-Hydroxyphenylacetaldehyde <=> 4-Hydroxyphenylacetate. 4-Hydroxyphenylacetaldehyde + NAD+ + H2O <=> 4-Hydroxyphenylacetate + NADH + H+ (R02695, EC 1.2.1.39). Catalysed by phenylacetaldehyde dehydrogenase: PSCI_3394.
* 4-Hydroxyphenylacetate <=> 3,4-Dihydroxyphenylacetate. 4-Hydroxyphenylacetate + Oxygen + NADH + H+ <=> 3,4-Dihydroxyphenylacetate + NAD+ + H2O (R02698, EC 1.14.14.9). Catalysed by 4-hydroxyphenylacetate 3-hydroxylase, reductase component: PSCI_3396; 4-hydroxyphenylacetate 3-monooxygenase: PSCI_3395.
* Mandelonitrile <=> Prunasin. Prunasin + H2O <=> Mandelonitrile + D-Glucose (R02558, EC 3.2.1.21). Catalysed by beta-glucosidase: PSCI_2965.
* Prunasin <=> Amygdalin. Prunasin + D-Glucose <=> Amygdalin + H2O (R02985, EC 3.2.1.21). Catalysed by beta-glucosidase: PSCI_2965.
* Quercetin <=> Isoquercitrin. Isoquercitrin + H2O <=> Quercetin + beta-D-Glucose (R13065, EC 3.2.1.21). Catalysed by beta-glucosidase: PSCI_2965.
* Feruloyl-CoA <=> 4-Hydroxy-3-methoxyphenyl-beta-hydroxypropanoyl-CoA. Feruloyl-CoA + H2O <=> 4-Hydroxy-3-methoxyphenyl-beta-hydroxypropanoyl-CoA (R05772, EC 4.1.2.61). Catalysed by feruloyl-CoA hydratase/lyase: paaG (PSCI_1563).
* 4-Hydroxy-3-methoxyphenyl-beta-hydroxypropanoyl-CoA <=> 4-Hydroxy-3-methoxy-benzaldehyde. 4-Hydroxy-3-methoxyphenyl-beta-hydroxypropanoyl-CoA <=> 4-Hydroxy-3-methoxy-benzaldehyde + Acetyl-CoA (R05773, EC 4.1.2.61). Catalysed by feruloyl-CoA hydratase/lyase: paaG.
* 4-Hydroxy-3-methoxy-benzaldehyde <=> Vanillate. 4-Hydroxy-3-methoxy-benzaldehyde + NAD+ + H2O <=> Vanillate + NADH + H+ (R05699, EC 1.2.1.67). Catalysed by vanillin dehydrogenase: PSCI_1562.
* Ferulate <=> Feruloyl-CoA. Ferulate + CoA + ATP <=> Feruloyl-CoA + Products of ATP breakdown (R05744, EC 6.2.1.34). Catalysed by trans-feruloyl-CoA synthase: fadD (PSCI_1561).
* Itaconate <=> Itaconyl-CoA. ATP + Itaconate + CoA <=> ADP + Orthophosphate + Itaconyl-CoA (R02404, EC 6.2.1.5). Catalysed by succinyl-CoA synthetase alpha subunit: PSCI_3841; succinyl-CoA synthetase beta subunit: sucC.
* Itaconate <=> Itaconyl-CoA. Succinyl-CoA + Itaconate <=> Succinate + Itaconyl-CoA (R02407, EC 2.8.3.-). Catalysed by itaconate CoA-transferase: PSCI_4461.
* 2-Deoxy-5-keto-D-gluconic acid 6-phosphate <=> 2-Deoxy-5-keto-D-gluconic acid. 2-Deoxy-5-keto-D-gluconic acid + ATP <=> 2-Deoxy-5-keto-D-gluconic acid 6-phosphate + ADP (R05661, EC 2.7.1.92). Catalysed by 5-dehydro-2-deoxygluconokinase: PSCI_0437.
* GTP <=> GMP. GTP + H2O <=> GMP + Diphosphate (R00426, EC 3.6.1.9). Catalysed by nucleoside triphosphate diphosphatase: mazG.
* GTP <=> Guanosine 3'-diphosphate 5'-triphosphate. ATP + GTP <=> AMP + Guanosine 3'-diphosphate 5'-triphosphate (R00429, EC 2.7.6.5). Catalysed by GTP pyrophosphokinase: PSCI_0396; GTP diphosphokinase / guanosine-3',5'-bis(diphosphate) 3'-diphosphatase: PSCI_1577; GTP pyrophosphokinase: PSCI_4087.
